SRR9220676.asm1 (Gibbons-Lab/2021_microbiome_course_data): Riboflavin metabolism
Organism: an organism or community that the file does not name
3 reactions and 3 genes.
The model file names no subsystems; reactions are grouped by the subsystem or pathway that their identifiers have in BiGG, VMH, KEGG or MetaCyc, so a group may be only a fragment of its pathway.

1. Acid phosphatase (FMN) (ACP1_FMN), EC 3.1.3.102, 3.1.3.2
   FMN C17H19N4O9P + H2O → Phosphate + Riboflavin C17H20N4O6  (cytosol)
   Genes: k141_122_112

2. GTP cyclohydrolase II (GTPCII)
   GTP + 3 H2O → 2 5 Diamino 6 hydroxy 4 5 phosphoribosylamino pyrimidine + Formate + 2 H+ + Diphosphate  (cytosol)
   Genes: k141_40_50

3. Diaminohydroxyphosphoribosylaminopyrimidine deaminase (DHPPDA)
   2 5 Diamino 6 hydroxy 4 5 phosphoribosylamino pyrimidine + H2O + H+ → 5-Amino-6-(5'-phosphoribosylamino)uracil + Ammonium  (cytosol)
   Genes: k141_40_48

Genes: k141_122_112, k141_40_48, k141_40_50